blankName (kaist-sbml/BtaSBML2964): Carnitine shuttle (mitochondrial)
Organism: Homo sapiens
112 reactions and 9 genes.

1. MAR00161, EC 2.3.1.7
   CoA + O-butanoylcarnitine <=> butyryl-CoA + L-carnitine  (mitochondria)
   Genes: CRAT or CPT2
   Evidence: PMID 12133002, 4475632, 5810070

2. MAR00160
   L-carnitine [cytosol] + O-butanoylcarnitine [mitochondria] <=> L-carnitine [mitochondria] + O-butanoylcarnitine [cytosol]
   Genes: SLC25A20
   Evidence: PMID 14598172, 18406340, 6361812, 8132483, 1735445, 1988962, 2351134, 2355017, 7892212

3. MAR00162
   L-carnitine [mitochondria] + L-octanoylcarnitine [cytosol] <=> L-carnitine [cytosol] + L-octanoylcarnitine [mitochondria]
   Genes: SLC25A20
   Evidence: PMID 14598172, 18406340, 6361812, 8132483, 1735445, 1988962, 2351134, 2355017, 7892212

4. MAR02596
   L-carnitine [cytosol] + O-propanoylcarnitine [mitochondria] <=> L-carnitine [mitochondria] + O-propanoylcarnitine [cytosol]
   Genes: SLC25A20 or SLC25A29
   Evidence: PMID 14598172, 18406340, 6361812, 8132483, 1735445, 1988962, 2351134, 2355017, 7892212

5. Octanoyl-CoA:L-carnitine O-octanoyltransferase (MAR00163), EC 2.3.1.137
   CoA + L-octanoylcarnitine <=> L-carnitine + octanoyl-CoA  (mitochondria)
   Genes: CROT
   Evidence: PMID 1735445, 1988962, 2355017, 6361812, 7892212

6. MAR02592
   L-carnitine [mitochondria] + O-acetylcarnitine [cytosol] => L-carnitine [cytosol] + O-acetylcarnitine [mitochondria]
   Genes: SLC25A20 or SLC25A29
   Evidence: PMID 14598172, 18406340, 6361812, 8132483, 1735445, 1988962, 2351134, 2355017, 7892212

7. MAR02603
   dodecanoylcarnitine [mitochondria] + L-carnitine [cytosol] <=> dodecanoylcarnitine [cytosol] + L-carnitine [mitochondria]
   Genes: SLC22A9 [LOC517475] or SLC22A1 or SLC25A20 or SLC25A29 or SLC22A4

8. Acetyl-CoA:carnitine O-acetyltransferase (MAR02593), EC 2.3.1.7
   CoA + O-acetylcarnitine <=> acetyl-CoA + L-carnitine  (mitochondria)
   Genes: CRAT or CPT2
   Evidence: PMID 14598172, 2351134, 6361812, 8132483

9. MAR02598, EC 2.3.1.7
   CoA + O-propanoylcarnitine <=> L-carnitine + propanoyl-CoA  (mitochondria)
   Genes: CRAT or CPT2
   Evidence: PMID 12133002, 4475632, 5810070

10. MAR02600
   L-carnitine [mitochondria] + malonyl-carnitin [cytosol] => L-carnitine [cytosol] + malonyl-carnitin [mitochondria]
   Genes: SLC22A9 [LOC517475] or SLC22A1 or SLC25A20 or SLC25A29 or SLC22A4
   Evidence: PMID 14598172, 18406340, 6361812, 8132483, 1735445, 1988962, 2351134, 2355017, 7892212

11. MAR02606
   L-carnitine [cytosol] + tridecanoylcarnitine [mitochondria] <=> L-carnitine [mitochondria] + tridecanoylcarnitine [cytosol]
   Genes: SLC22A9 [LOC517475] or SLC22A1 or SLC25A20 or SLC25A29 or SLC22A4

12. palmitoyl-CoA:L-carnitine O-palmitoyltransferase (MAR02601), EC 2.3.1.7
   CoA + malonyl-carnitin <=> L-carnitine + malonyl-CoA  (mitochondria)
   Genes: CRAT or CPT2 or CPT1B
   Evidence: PMID 1735445, 1988962, 2355017, 6361812, 7892212

13. MAR02604, EC 2.3.1.7
   CoA + dodecanoylcarnitine <=> lauroyl-CoA + L-carnitine  (mitochondria)
   Genes: CRAT or CPT2

14. MAR02607, EC 2.3.1.7
   CoA + tridecanoylcarnitine <=> L-carnitine + tridecanoyl-CoA  (mitochondria)
   Genes: CRAT or CPT2

15. MAR02609
   L-carnitine [cytosol] + tetradecanoylcarnitine [mitochondria] <=> L-carnitine [mitochondria] + tetradecanoylcarnitine [cytosol]
   Genes: SLC22A9 [LOC517475] or SLC22A1 or SLC25A20 or SLC25A29 or SLC22A4

16. MAR02610, EC 2.3.1.7
   CoA + tetradecanoylcarnitine <=> L-carnitine + myristoyl-CoA  (mitochondria)
   Genes: CRAT or CPT2

17. MAR02612
   L-carnitine [cytosol] + tetradecenoylcarnitine(5) [mitochondria] <=> L-carnitine [mitochondria] + tetradecenoylcarnitine(5) [cytosol]
   Genes: SLC22A9 [LOC517475] or SLC22A1 or SLC25A20 or SLC25A29 or SLC22A4

18. MAR02613, EC 2.3.1.7
   (9E)-tetradecenoyl-CoA + L-carnitine <=> CoA + tetradecenoylcarnitine(5)  (mitochondria)
   Genes: CRAT or CPT2

19. MAR02616
   L-carnitine [cytosol] + tetradecenoylcarnitine(7) [mitochondria] <=> L-carnitine [mitochondria] + tetradecenoylcarnitine(7) [cytosol]
   Genes: SLC22A9 [LOC517475] or SLC22A1 or SLC25A20 or SLC25A29 or SLC22A4

20. MAR02618, EC 2.3.1.7
   (7Z)-tetradecenoyl-CoA + L-carnitine <=> CoA + tetradecenoylcarnitine(7)  (mitochondria)
   Genes: CRAT or CPT2

21. MAR02621
   L-carnitine [cytosol] + tetradecenoylcarnitine(9) [mitochondria] <=> L-carnitine [mitochondria] + tetradecenoylcarnitine(9) [cytosol]
   Genes: SLC22A9 [LOC517475] or SLC22A1 or SLC25A20 or SLC25A29 or SLC22A4

22. MAR02622, EC 2.3.1.7
   5-tetradecenoyl-CoA + L-carnitine <=> CoA + tetradecenoylcarnitine(9)  (mitochondria)
   Genes: CRAT or CPT2

23. MAR02624
   L-carnitine [cytosol] + pentadecanoylcarnitine [mitochondria] <=> L-carnitine [mitochondria] + pentadecanoylcarnitine [cytosol]
   Genes: SLC22A9 [LOC517475] or SLC22A1 or SLC25A20 or SLC25A29 or SLC22A4

24. MAR02625, EC 2.3.1.7
   CoA + pentadecanoylcarnitine <=> L-carnitine + pentadecanoyl-CoA  (mitochondria)
   Genes: CRAT or CPT2

25. MAR02629
   L-carnitine [cytosol] + L-palmitoylcarnitine [mitochondria] <=> L-carnitine [mitochondria] + L-palmitoylcarnitine [cytosol]
   Genes: SLC22A9 [LOC517475] or SLC22A1 or SLC25A20 or SLC25A29 or SLC22A4
   Evidence: PMID 14598172, 18406340, 6361812, 8132483, 1735445, 1988962, 2351134, 2355017, 7892212, 9399886

26. palmitoyl-CoA:L-carnitine O-palmitoyltransferase (MAR02630), EC 2.3.1.7
   CoA + L-palmitoylcarnitine <=> L-carnitine + palmitoyl-CoA  (mitochondria)
   Genes: CRAT or CPT2 or CPT1B
   Evidence: PMID 1735445, 1988962, 2355017, 6361812, 7892212, 7711730

27. MAR02634
   hexadecenoylcarnitine(9) [mitochondria] + L-carnitine [cytosol] <=> hexadecenoylcarnitine(9) [cytosol] + L-carnitine [mitochondria]
   Genes: SLC22A9 [LOC517475] or SLC22A1 or SLC25A20 or SLC25A29 or SLC22A4

28. MAR02635, EC 2.3.1.7
   7-hexadecenoyl-CoA + L-carnitine <=> CoA + hexadecenoylcarnitine(9)  (mitochondria)
   Genes: CRAT or CPT2

29. MAR02638
   L-carnitine [cytosol] + palmitoleoyl-carnitine [mitochondria] <=> L-carnitine [mitochondria] + palmitoleoyl-carnitine [cytosol]
   Genes: SLC22A9 [LOC517475] or SLC22A1 or SLC25A20 or SLC25A29 or SLC22A4
   Evidence: PMID 14598172, 18406340, 6361812, 8132483, 1735445, 1988962, 2351134, 2355017, 7892212

30. palmitoyl-CoA:L-carnitine O-palmitoyltransferase (MAR02640), EC 2.3.1.7
   CoA + palmitoleoyl-carnitine <=> L-carnitine + palmitoleoyl-CoA  (mitochondria)
   Genes: CRAT or CPT2 or CPT1B
   Evidence: PMID 1735445, 1988962, 2355017, 6361812, 7892212

31. MAR02644
   heptadecanoylcarnitine [mitochondria] + L-carnitine [cytosol] <=> heptadecanoylcarnitine [cytosol] + L-carnitine [mitochondria]
   Genes: SLC22A9 [LOC517475] or SLC22A1 or SLC25A20 or SLC25A29 or SLC22A4

32. MAR02646, EC 2.3.1.7
   CoA + heptadecanoylcarnitine <=> heptadecanoyl-CoA + L-carnitine  (mitochondria)
   Genes: CRAT or CPT2

33. MAR02649
   heptadecenoylcarnitine(7) [mitochondria] + L-carnitine [cytosol] <=> heptadecenoylcarnitine(7) [cytosol] + L-carnitine [mitochondria]
   Genes: SLC22A9 [LOC517475] or SLC22A1 or SLC25A20 or SLC25A29 or SLC22A4

34. MAR02650, EC 2.3.1.7
   (10Z)-heptadecenoyl-CoA + L-carnitine <=> CoA + heptadecenoylcarnitine(7)  (mitochondria)
   Genes: CRAT or CPT2

35. MAR02652
   heptadecenoylcarnitine(8) [mitochondria] + L-carnitine [cytosol] <=> heptadecenoylcarnitine(8) [cytosol] + L-carnitine [mitochondria]
   Genes: SLC22A9 [LOC517475] or SLC22A1 or SLC25A20 or SLC25A29 or SLC22A4

36. MAR02653, EC 2.3.1.7
   9-heptadecenoyl-CoA + L-carnitine <=> CoA + heptadecenoylcarnitine(8)  (mitochondria)
   Genes: CRAT or CPT2

37. MAR02655
   L-carnitine [cytosol] + stearoylcarnitine [mitochondria] <=> L-carnitine [mitochondria] + stearoylcarnitine [cytosol]
   Genes: SLC22A9 [LOC517475] or SLC22A1 or SLC25A20 or SLC25A29 or SLC22A4

38. MAR02656, EC 2.3.1.7
   CoA + stearoylcarnitine <=> L-carnitine + stearoyl-CoA  (mitochondria)
   Genes: CRAT or CPT2

39. MAR02658
   L-carnitine [cytosol] + octadecenoylcarnitine(5) [mitochondria] <=> L-carnitine [mitochondria] + octadecenoylcarnitine(5) [cytosol]
   Genes: SLC22A9 [LOC517475] or SLC22A1 or SLC25A20 or SLC25A29 or SLC22A4

40. MAR02659, EC 2.3.1.7
   (13Z)-octadecenoyl-CoA + L-carnitine <=> CoA + octadecenoylcarnitine(5)  (mitochondria)
   Genes: CRAT or CPT2

41. MAR02661
   L-carnitine [cytosol] + octadecenoylcarnitine(7) [mitochondria] <=> L-carnitine [mitochondria] + octadecenoylcarnitine(7) [cytosol]
   Genes: SLC22A9 [LOC517475] or SLC22A1 or SLC25A20 or SLC25A29 or SLC22A4

42. MAR02662, EC 2.3.1.7
   CoA + octadecenoylcarnitine(7) <=> cis-vaccenoyl-CoA + L-carnitine  (mitochondria)
   Genes: CRAT or CPT2

43. MAR02664
   L-carnitine [cytosol] + L-oleoylcarnitine [mitochondria] <=> L-carnitine [mitochondria] + L-oleoylcarnitine [cytosol]
   Genes: SLC22A9 [LOC517475] or SLC22A1 or SLC25A20 or SLC25A29 or SLC22A4
   Evidence: PMID 14598172, 18406340, 6361812, 8132483, 1735445, 1988962, 2351134, 2355017, 7892212

44. MAR02665, EC 2.3.1.7
   CoA + L-oleoylcarnitine <=> L-carnitine + oleoyl-CoA  (mitochondria)
   Genes: CRAT or CPT2
   Evidence: PMID 1735445, 1988962, 2355017, 6361812, 7892212

45. MAR02667
   (9E)-octadecenoylcarnitine [cytosol] + L-carnitine [mitochondria] <=> (9E)-octadecenoylcarnitine [mitochondria] + L-carnitine [cytosol]
   Genes: SLC22A9 [LOC517475] or SLC22A1 or SLC25A20 or SLC25A29 or SLC22A4

46. MAR02668, EC 2.3.1.7
   (9E)-octadecenoyl-CoA + L-carnitine <=> (9E)-octadecenoylcarnitine + CoA  (mitochondria)
   Genes: CRAT or CPT2

47. MAR02670
   L-carnitine [cytosol] + octadecenoylcarnitine(11) [mitochondria] <=> L-carnitine [mitochondria] + octadecenoylcarnitine(11) [cytosol]
   Genes: SLC22A9 [LOC517475] or SLC22A1 or SLC25A20 or SLC25A29 or SLC22A4

48. MAR02671, EC 2.3.1.7
   (7Z)-octadecenoyl-CoA + L-carnitine <=> CoA + octadecenoylcarnitine(11)  (mitochondria)
   Genes: CRAT or CPT2

49. MAR02673
   (6Z,9Z)-octadecadienoylcarnitine [cytosol] + L-carnitine [mitochondria] <=> (6Z,9Z)-octadecadienoylcarnitine [mitochondria] + L-carnitine [cytosol]
   Genes: SLC22A9 [LOC517475] or SLC22A1 or SLC25A20 or SLC25A29 or SLC22A4

50. MAR02674, EC 2.3.1.7
   (6Z,9Z)-octadecadienoyl-CoA + L-carnitine <=> (6Z,9Z)-octadecadienoylcarnitine + CoA  (mitochondria)
   Genes: CRAT or CPT2

51. MAR02676
   L-carnitine [cytosol] + nonadecanoylcarnitine [mitochondria] <=> L-carnitine [mitochondria] + nonadecanoylcarnitine [cytosol]
   Genes: SLC22A9 [LOC517475] or SLC22A1 or SLC25A20 or SLC25A29 or SLC22A4

52. MAR02677, EC 2.3.1.7
   CoA + nonadecanoylcarnitine <=> L-carnitine + nonadecanoyl-CoA  (mitochondria)
   Genes: CRAT or CPT2

53. MAR02679
   eicosanoylcarnitine [mitochondria] + L-carnitine [cytosol] <=> eicosanoylcarnitine [cytosol] + L-carnitine [mitochondria]
   Genes: SLC22A9 [LOC517475] or SLC22A1 or SLC25A20 or SLC25A29 or SLC22A4

54. MAR02680, EC 2.3.1.7
   CoA + eicosanoylcarnitine <=> eicosanoyl-CoA + L-carnitine  (mitochondria)
   Genes: CRAT or CPT2

55. MAR02682
   eicosenoylcarnitine(7) [mitochondria] + L-carnitine [cytosol] <=> eicosenoylcarnitine(7) [cytosol] + L-carnitine [mitochondria]
   Genes: SLC22A9 [LOC517475] or SLC22A1 or SLC25A20 or SLC25A29 or SLC22A4

56. MAR02683, EC 2.3.1.7
   (13Z)-eicosenoyl-CoA + L-carnitine <=> CoA + eicosenoylcarnitine(7)  (mitochondria)
   Genes: CRAT or CPT2

57. MAR02685
   eicosenoylcarnitine(9) [mitochondria] + L-carnitine [cytosol] <=> eicosenoylcarnitine(9) [cytosol] + L-carnitine [mitochondria]
   Genes: SLC22A9 [LOC517475] or SLC22A1 or SLC25A20 or SLC25A29 or SLC22A4

58. MAR02686, EC 2.3.1.7
   (11Z)-eicosenoyl-CoA + L-carnitine <=> CoA + eicosenoylcarnitine(9)  (mitochondria)
   Genes: CRAT or CPT2

59. MAR02688
   eicosenoylcarnitine(11) [mitochondria] + L-carnitine [cytosol] <=> eicosenoylcarnitine(11) [cytosol] + L-carnitine [mitochondria]
   Genes: SLC22A9 [LOC517475] or SLC22A1 or SLC25A20 or SLC25A29 or SLC22A4

60. MAR02689, EC 2.3.1.7
   9-eicosenoyl-CoA + L-carnitine <=> CoA + eicosenoylcarnitine(11)  (mitochondria)
   Genes: CRAT or CPT2

61. MAR02691
   (8Z,11Z)-eicosadienoylcarnitine [cytosol] + L-carnitine [mitochondria] <=> (8Z,11Z)-eicosadienoylcarnitine [mitochondria] + L-carnitine [cytosol]
   Genes: SLC22A9 [LOC517475] or SLC22A1 or SLC25A20 or SLC25A29 or SLC22A4

62. MAR02692, EC 2.3.1.7
   (8Z,11Z)-eicosadienoyl-CoA + L-carnitine <=> (8Z,11Z)-eicosadienoylcarnitine + CoA  (mitochondria)
   Genes: CRAT or CPT2

63. MAR02695
   (5Z,8Z,11Z)-eicosatrienoylcarnitine [cytosol] + L-carnitine [mitochondria] <=> (5Z,8Z,11Z)-eicosatrienoylcarnitine [mitochondria] + L-carnitine [cytosol]
   Genes: SLC22A9 [LOC517475] or SLC22A1 or SLC25A20 or SLC25A29 or SLC22A4

64. MAR02697, EC 2.3.1.7
   (5Z,8Z,11Z)-eicosatrienoyl-CoA + L-carnitine <=> (5Z,8Z,11Z)-eicosatrienoylcarnitine + CoA  (mitochondria)
   Genes: CRAT or CPT2

65. MAR02700
   heneicosanoylcarnitine [mitochondria] + L-carnitine [cytosol] <=> heneicosanoylcarnitine [cytosol] + L-carnitine [mitochondria]
   Genes: SLC22A9 [LOC517475] or SLC22A1 or SLC25A20 or SLC25A29 or SLC22A4

66. MAR02701, EC 2.3.1.7
   CoA + heneicosanoylcarnitine <=> heneicosanoyl-CoA + L-carnitine  (mitochondria)
   Genes: CRAT or CPT2

67. MAR02703
   docosanoylcarnitine [mitochondria] + L-carnitine [cytosol] <=> docosanoylcarnitine [cytosol] + L-carnitine [mitochondria]
   Genes: SLC22A9 [LOC517475] or SLC22A1 or SLC25A20 or SLC25A29 or SLC22A4

68. MAR02704, EC 2.3.1.7
   CoA + docosanoylcarnitine <=> docosanoyl-CoA + L-carnitine  (mitochondria)
   Genes: CRAT or CPT2

69. MAR02706
   docosenoylcarnitine [mitochondria] + L-carnitine [cytosol] <=> docosenoylcarnitine [cytosol] + L-carnitine [mitochondria]
   Genes: SLC22A9 [LOC517475] or SLC22A1 or SLC25A20 or SLC25A29 or SLC22A4

70. MAR02707, EC 2.3.1.7
   (13Z)-docosenoyl-CoA + L-carnitine <=> CoA + docosenoylcarnitine  (mitochondria)
   Genes: CRAT or CPT2

71. MAR02709
   docosenoylcarnitine(11) [mitochondria] + L-carnitine [cytosol] <=> docosenoylcarnitine(11) [cytosol] + L-carnitine [mitochondria]
   Genes: SLC22A9 [LOC517475] or SLC22A1 or SLC25A20 or SLC25A29 or SLC22A4

72. MAR02710, EC 2.3.1.7
   (11Z)-docosenoyl-CoA + L-carnitine <=> CoA + docosenoylcarnitine(11)  (mitochondria)
   Genes: CRAT or CPT2

73. MAR02712
   L-carnitine [cytosol] + octadecatrienoylcarnitine [mitochondria] <=> L-carnitine [mitochondria] + octadecatrienoylcarnitine [cytosol]
   Genes: SLC22A9 [LOC517475] or SLC22A1 or SLC25A20 or SLC25A29 or SLC22A4

74. MAR02713, EC 2.3.1.7
   CoA + octadecatrienoylcarnitine <=> L-carnitine + linolenoyl-CoA  (mitochondria)
   Genes: CRAT or CPT2

75. MAR02715
   (6Z,9Z,12Z,15Z)-octadecatetraenoylcarnitine [cytosol] + L-carnitine [mitochondria] <=> (6Z,9Z,12Z,15Z)-octadecatetraenoylcarnitine [mitochondria] + L-carnitine [cytosol]
   Genes: SLC22A9 [LOC517475] or SLC22A1 or SLC25A20 or SLC25A29 or SLC22A4

76. MAR02716, EC 2.3.1.7
   (6Z,9Z,12Z,15Z)-octadecatetraenoyl-CoA + L-carnitine <=> (6Z,9Z,12Z,15Z)-octadecatetraenoylcarnitine + CoA  (mitochondria)
   Genes: CRAT or CPT2

77. MAR02718
   (8Z,11Z,14Z,17Z)-eicosatetraenoylcarnitine [cytosol] + L-carnitine [mitochondria] <=> (8Z,11Z,14Z,17Z)-eicosatetraenoylcarnitine [mitochondria] + L-carnitine [cytosol]
   Genes: SLC22A9 [LOC517475] or SLC22A1 or SLC25A20 or SLC25A29 or SLC22A4

78. MAR02719, EC 2.3.1.7
   (8Z,11Z,14Z,17Z)-eicosatetraenoyl-CoA + L-carnitine <=> (8Z,11Z,14Z,17Z)-eicosatetraenoylcarnitine + CoA  (mitochondria)
   Genes: CRAT or CPT2

79. MAR02722
   (5Z,8Z,11Z,14Z,17Z)-eicosapentaenoylcarnitine [cytosol] + L-carnitine [mitochondria] <=> (5Z,8Z,11Z,14Z,17Z)-eicosapentaenoylcarnitine [mitochondria] + L-carnitine [cytosol]
   Genes: SLC22A9 [LOC517475] or SLC22A1 or SLC25A20 or SLC25A29 or SLC22A4

80. MAR02724, EC 2.3.1.7
   (5Z,8Z,11Z,14Z,17Z)-eicosapentaenoyl-CoA + L-carnitine <=> (5Z,8Z,11Z,14Z,17Z)-eicosapentaenoylcarnitine + CoA  (mitochondria)
   Genes: CRAT or CPT2

81. MAR02727
   (7Z,10Z,13Z,16Z,19Z)-docosapentaenoylcarnitine [cytosol] + L-carnitine [mitochondria] <=> (7Z,10Z,13Z,16Z,19Z)-docosapentaenoylcarnitine [mitochondria] + L-carnitine [cytosol]
   Genes: SLC22A9 [LOC517475] or SLC22A1 or SLC25A20 or SLC25A29 or SLC22A4

82. MAR02729, EC 2.3.1.7
   (7Z,10Z,13Z,16Z,19Z)-docosapentaenoyl-CoA + L-carnitine <=> (7Z,10Z,13Z,16Z,19Z)-docosapentaenoylcarnitine + CoA  (mitochondria)
   Genes: CRAT or CPT2

83. MAR02731
   docosahexaenoylcarnitine [mitochondria] + L-carnitine [cytosol] <=> docosahexaenoylcarnitine [cytosol] + L-carnitine [mitochondria]
   Genes: SLC22A9 [LOC517475] or SLC22A1 or SLC25A20 or SLC25A29 or SLC22A4

84. MAR02732, EC 2.3.1.7
   (4Z,7Z,10Z,13Z,16Z,19Z)-docosahexaenoyl-CoA + L-carnitine <=> CoA + docosahexaenoylcarnitine  (mitochondria)
   Genes: CRAT or CPT2

85. MAR02734
   (11Z,14Z,17Z)-eicosatrienoylcarnitine [cytosol] + L-carnitine [mitochondria] <=> (11Z,14Z,17Z)-eicosatrienoylcarnitine [mitochondria] + L-carnitine [cytosol]
   Genes: SLC22A9 [LOC517475] or SLC22A1 or SLC25A20 or SLC25A29 or SLC22A4

86. MAR02735, EC 2.3.1.7
   (11Z,14Z,17Z)-eicosatrienoyl-CoA + L-carnitine <=> (11Z,14Z,17Z)-eicosatrienoylcarnitine + CoA  (mitochondria)
   Genes: CRAT or CPT2

87. MAR02737
   13,16,19-docosatrienoylcarnitine [cytosol] + L-carnitine [mitochondria] <=> 13,16,19-docosatrienoylcarnitine [mitochondria] + L-carnitine [cytosol]
   Genes: SLC22A9 [LOC517475] or SLC22A1 or SLC25A20 or SLC25A29 or SLC22A4

88. MAR02738, EC 2.3.1.7
   13,16,19-docosatrienoyl-CoA + L-carnitine <=> 13,16,19-docosatrienoylcarnitine + CoA  (mitochondria)
   Genes: CRAT or CPT2

89. MAR02740
   10,13,16,19-docosatetraenoylcarnitine [cytosol] + L-carnitine [mitochondria] <=> 10,13,16,19-docosatetraenoylcarnitine [mitochondria] + L-carnitine [cytosol]
   Genes: SLC22A9 [LOC517475] or SLC22A1 or SLC25A20 or SLC25A29 or SLC22A4

90. MAR02741, EC 2.3.1.7
   10,13,16,19-docosatetraenoyl-CoA + L-carnitine <=> 10,13,16,19-docosatetraenoylcarnitine + CoA  (mitochondria)
   Genes: CRAT or CPT2

91. MAR02744
   L-carnitine [cytosol] + linoleic-carnitine [mitochondria] <=> L-carnitine [mitochondria] + linoleic-carnitine [cytosol]
   Genes: SLC22A9 [LOC517475] or SLC22A1 or SLC25A20 or SLC25A29 or SLC22A4

92. MAR02748
   gamma-linolenoylcarnitine [mitochondria] + L-carnitine [cytosol] <=> gamma-linolenoylcarnitine [cytosol] + L-carnitine [mitochondria]
   Genes: SLC22A9 [LOC517475] or SLC22A1 or SLC25A20 or SLC25A29 or SLC22A4

93. MAR02750, EC 2.3.1.7
   CoA + gamma-linolenoylcarnitine <=> gamma-linolenoyl-CoA + L-carnitine  (mitochondria)
   Genes: CRAT or CPT2

94. MAR02753
   eicosatrienoylcarnitine [mitochondria] + L-carnitine [cytosol] <=> eicosatrienoylcarnitine [cytosol] + L-carnitine [mitochondria]
   Genes: SLC22A9 [LOC517475] or SLC22A1 or SLC25A20 or SLC25A29 or SLC22A4

95. MAR02754, EC 2.3.1.7
   CoA + eicosatrienoylcarnitine <=> dihomo-gamma-linolenoyl-CoA + L-carnitine  (mitochondria)
   Genes: CRAT or CPT2

96. MAR02757
   arachidonyl-carnitine [mitochondria] + L-carnitine [cytosol] <=> arachidonyl-carnitine [cytosol] + L-carnitine [mitochondria]
   Genes: SLC22A9 [LOC517475] or SLC22A1 or SLC25A20 or SLC25A29 or SLC22A4

97. palmitoyl-CoA:L-carnitine O-palmitoyltransferase (MAR02758), EC 2.3.1.7
   arachidonyl-carnitine + CoA <=> arachidonyl-CoA + L-carnitine  (mitochondria)
   Genes: CRAT or CPT2 or CPT1B

98. MAR02760
   L-carnitine [cytosol] + ocosatetraenoylcarnitine [mitochondria] <=> L-carnitine [mitochondria] + ocosatetraenoylcarnitine [cytosol]
   Genes: SLC22A9 [LOC517475] or SLC22A1 or SLC25A20 or SLC25A29 or SLC22A4

99. MAR02761, EC 2.3.1.7
   (7Z,10Z,13Z,16Z)-docosatetraenoyl-CoA + L-carnitine <=> CoA + ocosatetraenoylcarnitine  (mitochondria)
   Genes: CRAT or CPT2

100. MAR02764
   (4Z,7Z,10Z,13Z,16Z)-docosapentaenoylcarnitine [cytosol] + L-carnitine [mitochondria] <=> (4Z,7Z,10Z,13Z,16Z)-docosapentaenoylcarnitine [mitochondria] + L-carnitine [cytosol]
   Genes: SLC22A9 [LOC517475] or SLC22A1 or SLC25A20 or SLC25A29 or SLC22A4

101. MAR02766, EC 2.3.1.7
   (4Z,7Z,10Z,13Z,16Z)-docosapentaenoyl-CoA + L-carnitine <=> (4Z,7Z,10Z,13Z,16Z)-docosapentaenoylcarnitine + CoA  (mitochondria)
   Genes: CRAT or CPT2

102. MAR02769
   eicosadienoylcarnitine [mitochondria] + L-carnitine [cytosol] <=> eicosadienoylcarnitine [cytosol] + L-carnitine [mitochondria]
   Genes: SLC22A9 [LOC517475] or SLC22A1 or SLC25A20 or SLC25A29 or SLC22A4

103. MAR02770, EC 2.3.1.7
   (11Z,14Z)-eicosadienoyl-CoA + L-carnitine <=> CoA + eicosadienoylcarnitine  (mitochondria)
   Genes: CRAT or CPT2

104. MAR02772
   (13Z,16Z)-docosadienoylcarnitine [cytosol] + L-carnitine [mitochondria] <=> (13Z,16Z)-docosadienoylcarnitine [mitochondria] + L-carnitine [cytosol]
   Genes: SLC22A9 [LOC517475] or SLC22A1 or SLC25A20 or SLC25A29 or SLC22A4

105. MAR02773, EC 2.3.1.7
   (13Z,16Z)-docosadienoyl-CoA + L-carnitine <=> (13Z,16Z)-docosadienoylcarnitine + CoA + H+  (mitochondria)
   Genes: CRAT or CPT2

106. MAR02775
   10,13,16-docosatrienoylcarnitine [cytosol] + L-carnitine [mitochondria] <=> 10,13,16-docosatrienoylcarnitine [mitochondria] + L-carnitine [cytosol]
   Genes: SLC22A9 [LOC517475] or SLC22A1 or SLC25A20 or SLC25A29 or SLC22A4

107. MAR02776, EC 2.3.1.7
   10,13,16-docosatrienoyl-CoA + L-carnitine <=> 10,13,16-docosatrienoylcarnitine + CoA  (mitochondria)
   Genes: CRAT or CPT2

108. MAR03520
   4,8-dimethylnonanoylcarnitine [cytosol] + L-carnitine [mitochondria] <=> 4,8-dimethylnonanoylcarnitine [mitochondria] + L-carnitine [cytosol]

109. MAR03519
   4(R),8-dimethyl-nonanoyl-CoA + L-carnitine <=> 4,8-dimethylnonanoylcarnitine + CoA  (mitochondria)

110. MAR08418
   2,6-dimethylheptanoyl-carnitine [cytosol] + L-carnitine [mitochondria] <=> 2,6-dimethylheptanoyl-carnitine [mitochondria] + L-carnitine [cytosol]

111. MAR08417
   2(S),6-dimethyl-heptanoyl-CoA + L-carnitine <=> 2,6-dimethylheptanoyl-carnitine + CoA  (mitochondria)

112. MAR02745, EC 2.3.1.7
   CoA + linoleic-carnitine => L-carnitine + linoleoyl-CoA  (mitochondria)
   Genes: CRAT or CPT2